Cardiolipin Biosynthesis CL(20:4(5Z,8Z,11Z,14Z)/20:3(11Z,14Z,17Z)/16:1(9Z)/22:5(7Z,10Z,13Z,16Z,19Z)) (SMP0248805)

Organism: Homo sapiens
Category: Metabolite Pathway / Metabolic

Description:
Cardiolipin (CL) is an important component of the inner mitochondrial membrane where it constitutes about 20% of the total lipid composition. It is essential for the optimal function of numerous enzymes that are involved in mitochondrial energy metabolism (Wikipedia). Cardiolipin biosynthesis occurs mainly in the mitochondria, but there also exists an alternative synthesis route for CDP-diacylglycerol that takes place in the endoplasmic reticulum. This second route may supplement this pathway. All membrane-localized enzymes are coloured dark green in the image. First, dihydroxyacetone phosphate (or glycerone phosphate) from glycolysis is used by the cytosolic enzyme glycerol-3-phosphate dehydrogenase [NAD(+)] to synthesize sn-glycerol 3-phosphate. Second, the mitochondrial outer membrane enzyme glycerol-3-phosphate acyltransferase esterifies an acyl-group to the sn-1 position of sn-glycerol 3-phosphate to form 1-acyl-sn-glycerol 3-phosphate (lysophosphatidic acid or LPA). Third, the enzyme 1-acyl-sn-glycerol-3-phosphate acyltransferase converts LPA into phosphatidic acid (PA or 1,2-diacyl-sn-glycerol 3-phosphate) by esterifying an acyl-group to the sn-2 position of the glycerol backbone. PA is then transferred to the inner mitochondrial membrane to continue cardiolipin synthesis. Fourth, magnesium-dependent phosphatidate cytidylyltransferase catalyzes the conversion of PA into CDP-diacylglycerol. Fifth, CDP-diacylglycerol--glycerol-3-phosphate 3-phosphatidyltransferase synthesizes phosphatidylglycerophosphate (PGP). Sixth, phosphatidylglycerophosphatase and protein-tyrosine phosphatase dephosphorylates PGP to form phosphatidylglycerol (PG). Last, cardiolipin synthase catalyzes the synthesis of cardiolipin by transferring a phosphatidyl group from a second CDP-diacylglycerol to PG. It requires a divalent metal cation cofactor.

Proteins:
Glycerol-3-phosphate dehydrogenase [NAD(+)], cytoplasmic (GPD1, P21695); 1-Acyl-sn-glycerol-3-phosphate acyltransferase epsilon (AGPAT5, Q9NUQ2); Phosphatidate cytidylyltransferase 2 (CDS2, O95674); CDP-diacylglycerol--glycerol-3-phosphate 3-phosphatidyltransferase, mitochondrial (PGS1, Q32NB8); Phosphatidylglycerophosphatase and protein-tyrosine phosphatase 1 (PTPMT1, Q8WUK0); Cardiolipin synthase (CRLS1, Q9UJA2); Glycerol-3-phosphate acyltransferase

Genes in the diagram:
GPAM

Metabolites:
Arachidonyl-CoA; CDP-DG(16:1(9Z)/22:5(7Z,10Z,13Z,16Z,19Z)); Coenzyme A; Cytidine monophosphate; Cytidine triphosphate; Dihydroxyacetone phosphate; Eicosatrienoyl-CoA; Glycerol 3-phosphate; Hydrogen Ion; LysoPA(20:4(5Z,8Z,11Z,14Z)/0:0); NAD; NADH; PG(16:0/16:0); Phosphate; Pyrophosphate; Water

Reactions among these elements:
1. Dihydroxyacetone phosphate + NADH => Glycerol 3-phosphate + NAD; catalyst: Glycerol-3-phosphate dehydrogenase [NAD(+)], cytoplasmic (GPD1)
2. Arachidonyl-CoA + Glycerol 3-phosphate => Coenzyme A + LysoPA(20:4(5Z,8Z,11Z,14Z)/0:0); catalyst: Glycerol-3-phosphate acyltransferase (GPAM)

References:
PMID 16678169, PMID 21173190, PMID 22409430, PMID 18238778, PMID 16460752, PMID 24549054, PMID 7772607, PMID 14702039, PMID 17974005